De Novo Triacylglycerol Biosynthesis TG(i-20:0/14:0/15:0) (SMP0103741, PW104781)

Organism: Mus musculus
Category: Metabolic

Reactions and transport:
1. NADH + Dihydroxyacetone phosphate + Hydrogen Ion => NAD + Glycerol 3-phosphate; catalysed by Glycerol-3-phosphate dehydrogenase [NAD(+)], cytoplasmic (Gpd1)
2. Isoeicosanoyl-CoA + Glycerol 3-phosphate => Coenzyme A + LPA(i-20:0/0:0); catalysed by Glycerol-3-phosphate acyltransferase 1, mitochondrial (Gpam)
3. Transport: LPA(i-20:0/0:0) [Mitochondrial Outer Membrane] => LPA(i-20:0/0:0) [Endoplasmic Reticulum Membrane]
4. LPA(i-20:0/0:0) + Tetradecanoyl-CoA => Coenzyme A + PA(i-20:0/14:0); catalysed by 1-acyl-sn-glycerol-3-phosphate acyltransferase beta (Agpat2)
5. Water + PA(i-20:0/14:0) => DG(i-20:0/14:0/0:0) + Phosphate; catalysed by Phosphatidate phosphatase LPIN1 (Lpin1)
6. DG(i-20:0/14:0/0:0) + Pentadecanoyl-CoA => Coenzyme A + TG(i-20:0/14:0/15:0); catalysed by Diacylglycerol O-acyltransferase 1 (Dgat1)

Linked pathways:
Glycolysis via Dihydroxyacetone phosphate

Proteins:
Diacylglycerol O-acyltransferase 1 (Dgat1, Q9Z2A7); Glycerol-3-phosphate acyltransferase 1, mitochondrial (Gpam, Q61586); Phosphatidate phosphatase LPIN1 (Lpin1, Q91ZP3); 1-acyl-sn-glycerol-3-phosphate acyltransferase beta (Agpat2, Q8K3K7); Glycerol-3-phosphate dehydrogenase [NAD(+)], cytoplasmic (Gpd1, P13707)

Metabolites:
Coenzyme A; DG(i-20:0/14:0/0:0); Dihydroxyacetone phosphate; Glycerol 3-phosphate; Hydrogen Ion; Isoeicosanoyl-CoA; LPA(i-20:0/0:0); NAD; NADH; PA(i-20:0/14:0); Pentadecanoyl-CoA; Phosphate; TG(i-20:0/14:0/15:0); Tetradecanoyl-CoA; Water

Summary:
A triglyceride (TG, triacylglycerol, TAG, or triacylglyceride) is an ester derived from glycerol and three fatty acids. Triglycerides are the main constituents of body fat in humans and other animals, as well as vegetable fat. They are also present in the blood to enable the bidirectional transference of adipose fat and blood glucose from the liver, and are a major component of human skin oils (Wikipedia). De novo biosynthesis of triglycerides is also known as the phosphatidic acid pathway, and it is mainly associated with the liver and adipose tissue. All membrane-localized enzymes are coloured dark green in the image. First, dihydroxyacetone phosphate (or glycerone phosphate) from glycolysis is used by the cytosolic enzyme glycerol-3-phosphate dehydrogenase [NAD(+)] to synthesize sn-glycerol 3-phosphate. Second, the mitochondrial outer membrane enzyme glycerol-3-phosphate acyltransferase esterifies an acyl-group to the sn-1 position of sn-glycerol 3-phosphate to form 1-acyl-sn-glycerol 3-phosphate (lysophosphatidic acid or LPA). The next three steps are localized to the endoplasmic reticulum membrane. The enzyme 1-acyl-sn-glycerol-3-phosphate acyltransferase converts LPA into phosphatidic acid (1,2-diacyl-sn-glycerol 3-phosphate) by esterifying an acyl-group to the sn-2 position of the glycerol backbone. Next, magnesium-dependent phosphatidate phosphatase catalyzes the conversion of phosphatidic acid into diacylglycerol. Last, the enzyme diacylglycerol O-acyltransferase synthesizes triacylglycerol from diacylglycerol and a fatty acyl-CoA.